N-glycan metabolism in Homo sapiens
Subsystem of blankName (saracardoso/Metabolic_Models), a genome-scale metabolic model of Homo sapiens. It holds 84 reactions and 69 genes.

reaction | equation | compartment | EC | gene rule | PMID
MAR07274 | dolichyl-phosphate-D-mannose + G00006 => dolichyl-phosphate + G10595 + H+ | endoplasmic reticulum | 2.4.1.258 | ALG3 | -
MAR07261 | dolichyl-phosphate + H2O => dolichol + Pi | endoplasmic reticulum | 2.4.1.256 | ALG10 | -
MAR00333: Dolichol Diffusion, Human (Uterus) | dolichol [endoplasmic reticulum] <=> dolichol [cytosol] | several | 3.6.1.43 | - | -
MAR07263 | CTP + dolichol => CDP + dolichyl-phosphate + H+ | cytosol | 2.7.1.108 | DOLK | -
MAR07264 | dolichyl-phosphate + UDP-N-acetylglucosamine => N-acetyl-D-glucosaminyldiphosphodolichol + UMP | cytosol | 2.7.8.15 | DPAGT1 | -
MAR07265 | N-acetyl-D-glucosaminyldiphosphodolichol + UDP-N-acetylglucosamine => H+ + N,N-chitobiosyldiphosphodolichol + UDP | cytosol | 2.4.1.141 | ALG13 or ALG14 | -
MAR07266 | GDP-mannose + N,N-chitobiosyldiphosphodolichol => beta-D-mannosyldiacetylchitobiosyldiphosphodolichol + GDP + H+ | cytosol | 2.4.1.142 | ALG1 | -
MAR07267 | beta-D-mannosyldiacetylchitobiosyldiphosphodolichol + GDP-mannose => alpha-D-mannosyl-beta-D-mannosyl-diacetylchitobiosyldiphosphodolichol + GDP + H+ | cytosol | 2.4.1.132 | ALG2 | -
MAR07268 | alpha-D-mannosyl-beta-D-mannosyl-diacetylchitobiosyldiphosphodolichol + GDP-mannose => G00005 + GDP + H+ | cytosol | 2.4.1.257 | ALG2 | -
MAR07269 | G00005 + GDP-mannose => G10526 + GDP + H+ | cytosol | 2.4.1.131 | ALG11 | -
MAR07270 | G10526 + GDP-mannose => G00006 + GDP + H+ | cytosol | 2.4.1.131 | ALG11 | -
MAR07271 | dolichyl-phosphate + GDP-mannose => dolichyl-phosphate-D-mannose + GDP | cytosol | 2.4.1.83 | (DPM1 and DPM2 and DPM3) or ALG12 | -
MAR01818: UDPglucose:Dolichyl-Phosphate Beta-D-Glucosyltransferase (Liver) | dolichyl-phosphate + UDP-glucose => UDP + dolichyl-D-glucosyl-phosphate | cytosol | 2.4.1.117 | ALG5 | 8280060
MAR00316: Dolichyl Beta-D-Glucosyl Phosphate Flippase (Liver) | dolichyl-D-glucosyl-phosphate [cytosol] => dolichyl-D-glucosyl-phosphate [endoplasmic reticulum] | several | - | - | 12137737
MAR07279 | dolichyl-D-glucosyl-phosphate + G00007 => dolichyl-phosphate + G10598 + H+ | endoplasmic reticulum | 2.4.1.267 | ALG6 | -
MAR07278 | dolichyl-phosphate + UDP-glucose => dolichyl-D-glucosyl-phosphate + UDP | endoplasmic reticulum | 2.4.1.117 | ALG5 | -
MAR07280 | dolichyl-D-glucosyl-phosphate + G10598 => dolichyl-phosphate + G10599 + H+ | endoplasmic reticulum | 2.4.1.265 | ALG8 | -
MAR07281 | dolichyl-D-glucosyl-phosphate + G10599 => (Glc)3 (GlcNAc)2 (Man)9 (PP-Dol)1 + dolichyl-phosphate + H+ | endoplasmic reticulum | 2.4.1.256 | ALG10 or ALG10B or ALG8 | -
MAR07285 | (Glc)3 (GlcNAc)2 (Man)9 (PP-Dol)1 + [protein]-L-asparagine => (alpha-D-Glucosyl)3-(alpha-D-mannosyl)8-beta-D-mannosyl-diacetylchitobiosyl-L-asparagine (protein) + dolichyl-diphosphate + H+ | endoplasmic reticulum | 2.4.99.18 | (RPN2 and DAD1 and STT3A and RPN1 and DDOST) or (TUSC3 and RPN2 and DAD1 and STT3B and RPN1 and DDOST) | -
MAR07286 | (alpha-D-Glucosyl)3-(alpha-D-mannosyl)8-beta-D-mannosyl-diacetylchitobiosyl-L-asparagine (protein) + H2O => (alpha-D-Glucosyl)2-(alpha-D-mannosyl)8-beta-D-mannosyl-diacetylchitobiosyl-L-asparagine (protein) + glucose | endoplasmic reticulum | 3.2.1.106 | MOGS | -
MAR07287 | (alpha-D-Glucosyl)2-(alpha-D-mannosyl)8-beta-D-mannosyl-diacetylchitobiosyl-L-asparagine (protein) + H2O => (alpha-D-Glucosyl)-(alpha-D-mannosyl)8-beta-D-mannosyl-diacetylchitobiosyl-L-asparagine (protein) + glucose | endoplasmic reticulum | 3.2.1.84 | GANAB | -
MAR07288 | (alpha-D-Glucosyl)-(alpha-D-mannosyl)8-beta-D-mannosyl-diacetylchitobiosyl-L-asparagine (protein) + H2O => glucosyl-(alpha-D-mannosyl)7-beta-D-mannosyl-diacetylchitobiosyl-L-asparagine, isoform C (protein) + mannose | endoplasmic reticulum | - | - | -
MAR07291 | glucosyl-(alpha-D-mannosyl)7-beta-D-mannosyl-diacetylchitobiosyl-L-asparagine, isoform C (protein) + H2O => glucosyl-(alpha-D-mannosyl)6-beta-D-mannosyl-diacetylchitobiosyl-L-asparagine (protein) + mannose | endoplasmic reticulum | 3.2.1.113 | MAN1A1 or MAN1C1 or MAN1B1 or MAN1A2 | -
MAR07289 | (alpha-D-Glucosyl)-(alpha-D-mannosyl)8-beta-D-mannosyl-diacetylchitobiosyl-L-asparagine (protein) + H2O => glucosyl-(alpha-D-mannosyl)7-beta-D-mannosyl-diacetylchitobiosyl-L-asparagine, isoform B (protein) + mannose | endoplasmic reticulum | 3.2.1.113 | MAN1A1 or MAN1C1 or MAN1B1 or MAN1A2 | -
MAR07292 | glucosyl-(alpha-D-mannosyl)7-beta-D-mannosyl-diacetylchitobiosyl-L-asparagine, isoform B (protein) + H2O => glucosyl-(alpha-D-mannosyl)6-beta-D-mannosyl-diacetylchitobiosyl-L-asparagine (protein) + mannose | endoplasmic reticulum | - | - | - Closed in the default model.
MAR07290 | (alpha-D-Glucosyl)-(alpha-D-mannosyl)8-beta-D-mannosyl-diacetylchitobiosyl-L-asparagine (protein) + H2O => (alpha-D-mannosyl)8-beta-D-mannosyl-diacetylchitobiosyl-L-asparagine (protein) + glucose | endoplasmic reticulum | - | - | -
MAR07293 | (alpha-D-mannosyl)8-beta-D-mannosyl-diacetylchitobiosyl-L-asparagine (protein) + H2O => (alpha-D-mannosyl)7-beta-D-mannosyl-diacetylchitobiosyl-L-asparagine, isoform B (protein) + mannose | endoplasmic reticulum | 3.2.1.113 | MAN1A1 or MAN1C1 or MAN1B1 or MAN1A2 | -
MAR08691 | dolichyl-diphosphate + H2O => dolichyl-phosphate + H+ + Pi | endoplasmic reticulum | - | DOLPP1 | -
MAR08692 | dolichyl-D-glucosyl-phosphate + H2O => dolichyl-phosphate + glucose + H+ | endoplasmic reticulum | - | - | - Closed in the default model.
MAR07275 | dolichyl-phosphate-D-mannose + G10595 => dolichyl-phosphate + G10596 + H+ | endoplasmic reticulum | 2.4.1.259 | (DPM1 and DPM2 and DPM3) or ALG9 | -
MAR07276 | dolichyl-phosphate-D-mannose + G10596 => dolichyl-phosphate + G10597 + H+ | endoplasmic reticulum | 2.4.1.260 | ALG12 or ALG3 | -
MAR07277 | dolichyl-phosphate-D-mannose + G10597 => dolichyl-phosphate + G00007 + H+ | endoplasmic reticulum | 2.4.1.261 | ALG9 | -
MAR07301 | (alpha-D-Glucosyl)3-(alpha-D-mannosyl)8-beta-D-mannosyl-diacetylchitobiosyl-L-asparagine (protein) + 4 H2O => (alpha-D-mannosyl)7-beta-D-mannosyl-diacetylchitobiosyl-L-asparagine, isoform A (protein) + 3 glucose + mannose | Golgi apparatus | - | - | - Closed in the default model.
MAR07310 | (alpha-D-mannosyl)7-beta-D-mannosyl-diacetylchitobiosyl-L-asparagine, isoform A (protein) + H2O => (alpha-D-mannosyl)6-beta-D-mannosyl-diacetylchitobiosyl-L-asparagine (protein) (A) + mannose | Golgi apparatus | 3.2.1.113 | MAN1A1 or MAN1C1 or MAN1B1 or MAN1A2 | -
MAR07315 | (alpha-D-mannosyl)6-beta-D-mannosyl-diacetylchitobiosyl-L-asparagine (protein) (A) + H2O => (alpha-D-mannosyl)5-beta-D-mannosyl-diacetylchitobiosyl-L-asparagine (protein) (C) + mannose | Golgi apparatus | 3.2.1.113 | MAN1A1 or MAN1C1 or MAN1B1 or MAN1A2 | -
MAR07320 | (alpha-D-mannosyl)5-beta-D-mannosyl-diacetylchitobiosyl-L-asparagine (protein) (C) + H2O => (alpha-D-mannosyl)4-beta-D-mannosyl-diacetylchitobiosyl-L-asparagine (protein) + mannose | Golgi apparatus | 3.2.1.113 | MAN1A1 or MAN1C1 or MAN1B1 or MAN1A2 | -
MAR07323 | (alpha-D-mannosyl)4-beta-D-mannosyl-diacetylchitobiosyl-L-asparagine (protein) + UDP-N-acetylglucosamine => H+ + nm4masn + UDP | Golgi apparatus | 2.4.1.101 | MGAT1 | -
MAR07324 | 2 H2O + nm4masn => 2 mannose + nm2masn | Golgi apparatus | 3.2.1.114 | MAN2A1 or MAN2A2 | -
MAR07325 | nm2masn + UDP-N-acetylglucosamine => H+ + n2m2masn + UDP | Golgi apparatus | 2.4.1.143 | MGAT2 | -
MAR07326 | n2m2masn + UDP-N-acetylglucosamine => H+ + n2m2nmasn + UDP | Golgi apparatus | 2.4.1.144 | MGAT3 | -
MAR07327 | n2m2masn + UDP-N-acetylglucosamine => G00020 + H+ + UDP | Golgi apparatus | 2.4.1.145 | MGAT4A or MGAT4B or MGAT4C | -
MAR07328 | G00020 + UDP-N-acetylglucosamine => G00021 + H+ + UDP | Golgi apparatus | 2.4.1.155 | MGAT5 | -
MAR07329 | G00021 + UDP-N-acetylglucosamine => G00022 + H+ + UDP | Golgi apparatus | 2.4.1.201 | MGAT4C | 10570912
MAR07332 | GDP-L-fucose + n2m2masn => fn2m2masn + GDP + H+ | Golgi apparatus | 2.4.1.68 | FUT8 | -
MAR07333 | fn2m2masn + 2 UDP-galactose => 2 H+ + l2fn2m2masn + 2 UDP | Golgi apparatus | 2.4.1.38 | B4GALT1 or B4GALT2 or B4GALT5 or B4GALT3 | -
MAR07334 | 2 CMP-N-acetylneuraminate + l2fn2m2masn => 2 CMP + 2 H+ + PA6 | Golgi apparatus | 2.4.99.1 | ST6GAL1 or ST6GAL2 | - Closed in the default model.
MAR08693 | n2m2masn + UDP-N-acetylglucosamine => H+ + n3m2masn + UDP | Golgi apparatus | 2.4.1.145 | MGAT4A or MGAT4B or MGAT4C | -
MAR08694 | n3m2masn + UDP-N-acetylglucosamine => H+ + n4m2masn + UDP | Golgi apparatus | 2.4.1.155 | MGAT5 | -
MAR08695 | n4m2masn + UDP-N-acetylglucosamine => H+ + n5m2masn + UDP | Golgi apparatus | - | - | -
MAR07313 | (alpha-D-mannosyl)7-beta-D-mannosyl-diacetylchitobiosyl-L-asparagine, isoform A (protein) + H2O => (alpha-D-mannosyl)6-beta-D-mannosyl-diacetylchitobiosyl-L-asparagine (protein) (C) + mannose | Golgi apparatus | 3.2.1.113 | MAN1A1 or MAN1C1 or MAN1B1 or MAN1A2 | -
MAR07319 | (alpha-D-mannosyl)6-beta-D-mannosyl-diacetylchitobiosyl-L-asparagine (protein) (C) + H2O => (alpha-D-mannosyl)5-beta-D-mannosyl-diacetylchitobiosyl-L-asparagine (protein) (C) + mannose | Golgi apparatus | 3.2.1.113 | MAN1A1 or MAN1C1 or MAN1B1 or MAN1A2 | -
MAR07302 | (alpha-D-Glucosyl)2-(alpha-D-mannosyl)8-beta-D-mannosyl-diacetylchitobiosyl-L-asparagine (protein) + 3 H2O => (alpha-D-mannosyl)7-beta-D-mannosyl-diacetylchitobiosyl-L-asparagine, isoform A (protein) + 2 glucose + mannose | Golgi apparatus | - | - | - Closed in the default model.
MAR07303 | (alpha-D-Glucosyl)-(alpha-D-mannosyl)8-beta-D-mannosyl-diacetylchitobiosyl-L-asparagine (protein) + 2 H2O => (alpha-D-mannosyl)7-beta-D-mannosyl-diacetylchitobiosyl-L-asparagine, isoform A (protein) + glucose + mannose | Golgi apparatus | - | - | - Closed in the default model.
MAR07304 | glucosyl-(alpha-D-mannosyl)7-beta-D-mannosyl-diacetylchitobiosyl-L-asparagine, isoform C (protein) + 2 H2O => (alpha-D-mannosyl)6-beta-D-mannosyl-diacetylchitobiosyl-L-asparagine (protein) (C) + glucose + mannose | Golgi apparatus | - | - | - Closed in the default model.
MAR07305 | glucosyl-(alpha-D-mannosyl)7-beta-D-mannosyl-diacetylchitobiosyl-L-asparagine, isoform B (protein) + 2 H2O => (alpha-D-mannosyl)6-beta-D-mannosyl-diacetylchitobiosyl-L-asparagine (protein) (B2) + glucose + mannose | Golgi apparatus | - | - | -
MAR07317 | (alpha-D-mannosyl)6-beta-D-mannosyl-diacetylchitobiosyl-L-asparagine (protein) (B2) + H2O => (alpha-D-mannosyl)5-beta-D-mannosyl-diacetylchitobiosyl-L-asparagine (protein) (B1) + mannose | Golgi apparatus | 3.2.1.113 | MAN1A1 or MAN1C1 or MAN1B1 or MAN1A2 | -
MAR07321 | (alpha-D-mannosyl)5-beta-D-mannosyl-diacetylchitobiosyl-L-asparagine (protein) (B1) + H2O => (alpha-D-mannosyl)4-beta-D-mannosyl-diacetylchitobiosyl-L-asparagine (protein) + mannose | Golgi apparatus | 3.2.1.113 | MAN1A1 or MAN1C1 or MAN1B1 or MAN1A2 | -
MAR07318 | (alpha-D-mannosyl)6-beta-D-mannosyl-diacetylchitobiosyl-L-asparagine (protein) (B2) + H2O => (alpha-D-mannosyl)5-beta-D-mannosyl-diacetylchitobiosyl-L-asparagine (protein) (B2) + mannose | Golgi apparatus | 3.2.1.113 | MAN1A1 or MAN1C1 or MAN1B1 or MAN1A2 | -
MAR07322 | (alpha-D-mannosyl)5-beta-D-mannosyl-diacetylchitobiosyl-L-asparagine (protein) (B2) + H2O => (alpha-D-mannosyl)4-beta-D-mannosyl-diacetylchitobiosyl-L-asparagine (protein) + mannose | Golgi apparatus | 3.2.1.113 | MAN1A1 or MAN1C1 or MAN1B1 or MAN1A2 | -
MAR07306 | glucosyl-(alpha-D-mannosyl)6-beta-D-mannosyl-diacetylchitobiosyl-L-asparagine (protein) + 2 H2O => (alpha-D-mannosyl)5-beta-D-mannosyl-diacetylchitobiosyl-L-asparagine (protein) (B1) + glucose + mannose | Golgi apparatus | - | - | -
MAR07308 | (alpha-D-mannosyl)8-beta-D-mannosyl-diacetylchitobiosyl-L-asparagine (protein) + H2O => (alpha-D-mannosyl)7-beta-D-mannosyl-diacetylchitobiosyl-L-asparagine, isoform A (protein) + mannose | Golgi apparatus | 3.2.1.113 | MAN1A1 or MAN1C1 or MAN1B1 or MAN1A2 | -
MAR07309 | (alpha-D-mannosyl)8-beta-D-mannosyl-diacetylchitobiosyl-L-asparagine (protein) + H2O => (alpha-D-mannosyl)7-beta-D-mannosyl-diacetylchitobiosyl-L-asparagine, isoform C (protein) + mannose | Golgi apparatus | 3.2.1.113 | MAN1A1 or MAN1C1 or MAN1B1 or MAN1A2 | -
MAR07314 | (alpha-D-mannosyl)7-beta-D-mannosyl-diacetylchitobiosyl-L-asparagine, isoform C (protein) + H2O => (alpha-D-mannosyl)6-beta-D-mannosyl-diacetylchitobiosyl-L-asparagine (protein) (C) + mannose | Golgi apparatus | 3.2.1.113 | MAN1A1 or MAN1C1 or MAN1B1 or MAN1A2 | -
MAR07311 | (alpha-D-mannosyl)7-beta-D-mannosyl-diacetylchitobiosyl-L-asparagine, isoform B (protein) + H2O => (alpha-D-mannosyl)6-beta-D-mannosyl-diacetylchitobiosyl-L-asparagine (protein) (B1) + mannose | Golgi apparatus | 3.2.1.113 | MAN1A1 or MAN1C1 or MAN1B1 or MAN1A2 | -
MAR07316 | (alpha-D-mannosyl)6-beta-D-mannosyl-diacetylchitobiosyl-L-asparagine (protein) (B1) + H2O => (alpha-D-mannosyl)5-beta-D-mannosyl-diacetylchitobiosyl-L-asparagine (protein) (B1) + mannose | Golgi apparatus | 3.2.1.113 | MAN1A1 or MAN1C1 or MAN1B1 or MAN1A2 | -
MAR07312 | (alpha-D-mannosyl)7-beta-D-mannosyl-diacetylchitobiosyl-L-asparagine, isoform B (protein) + H2O => (alpha-D-mannosyl)6-beta-D-mannosyl-diacetylchitobiosyl-L-asparagine (protein) (B2) + mannose | Golgi apparatus | 3.2.1.113 | MAN1A1 or MAN1C1 or MAN1B1 or MAN1A2 | -
MAR07580 | H2O + PA6 => 6-deoxy-L-galactose + de-Fuc form of PA6 | extracellular | 3.2.1.51 | FUCA2 or FUCA1 | - Closed in the default model.
MAR07582 | H2O + PA6 => 6-deoxy-L-galactose + de-Fuc form of PA6 | lysosome | 3.2.1.51 | FUCA2 or FUCA1 | - Closed in the default model.
MAR07574 | de-Fuc form of PA6 + H2O => [protein]-L-asparagine + de-Fuc form of PA6 (wo peptide linkage) | lysosome | 3.5.1.26 | AGA | -
MAR07575 | de-Fuc form of PA6 (wo peptide linkage) + H2O => de-Fuc, GlcNAc removed PA6 (wo peptide linkage) + N-acetylglucosamine | lysosome | 3.2.1.96 | ENGASE | -
MAR07576 | de-Fuc, GlcNAc removed PA6 (wo peptide linkage) + 2 H2O => l2n2m2mn + 2 N-acetylneuraminate | lysosome | 3.4.16.5, 3.2.1.18, 3.2.1.23 | CTSA or NEU2 or NEU3 or GLB1 or NEU4 or NEU1 | -
MAR07577 | 2 H2O + l2n2m2mn => 2 galactose + n2m2mn | lysosome | 3.1.6.4, 3.2.1.18, 3.2.1.23, 3.4.16.5 | CTSA and GALNS and GLB1 and NEU1 | -
MAR07578 | 2 H2O + n2m2mn => (alpha-D-mannosyl)2-beta-D-mannosyl-N-acetylglucosamine + 2 N-acetylglucosamine | lysosome | 3.2.1.52 | HEXB or HEXD or HEXA | -
MAR07428 | (alpha-D-mannosyl)2-beta-D-mannosyl-N-acetylglucosamine + 2 H2O => beta-1,4-mannose-N-acetylglucosamine + 2 mannose | lysosome | 3.2.1.24 | MAN2B2 or MAN2B1 or MAN2C1 | -
MAR07429 | beta-1,4-mannose-N-acetylglucosamine + H2O => mannose + N-acetylglucosamine | lysosome | 3.2.1.25 | MANBA | -
MAR07585 | H2O + n2m2nmasn => [protein]-L-asparagine + n2m2nm | lysosome | 3.5.1.26 | AGA | -
MAR07586 | H2O + n2m2nm => n2m2nmn + N-acetylglucosamine | lysosome | - | ENGASE | -
MAR07587 | 3 H2O + n2m2nmn => (alpha-D-mannosyl)2-beta-D-mannosyl-N-acetylglucosamine + 3 N-acetylglucosamine | lysosome | 3.2.1.52 | HEXB or HEXD or HEXA | -
MAR01532 | PPi + trans,trans,cis-geranyl-geranyl-pp <=> dimethylallyl-PP + farnesyl-PP | cytosol | 2.5.1.10 | GGPS1 or FDPS | 9741684, 9054372
MAR11409: Farnesyltranstransferase (Trans, Trans, Cis-Geranylgeranyl Diphosphate-Generating) | farnesyl-PP + isopentenyl-pPP => PPi + trans,trans,cis-geranyl-geranyl-pp | cytosol | 6.3.2.17 | - | -
MAR07254 | 16 isopentenyl-pPP + trans,trans,cis-geranyl-geranyl-pp => dehydrodolichol-diphosphate + 16 PPi | cytosol | 2.5.1.87 | DHDDS | - Closed in the default model.
MAR07258 | dehydrodolichol-diphosphate + H2O => dehydrodolichol-phosphate + H+ + Pi | cytosol | - | - | - Closed in the default model.
MAR07259 | dehydrodolichol-phosphate + H2O => dehydrodolichol + Pi | cytosol | - | - | - Closed in the default model.
MAR07260 | dehydrodolichol + H+ + NADPH => dolichol + NADP+ | cytosol | - | - | - Closed in the default model.

Genes: GGPS1, FDPS, DHDDS, ALG10, DOLK, DPAGT1, ALG13, ALG14, ALG1, ALG2, ALG11, DPM1, DPM2, DPM3, ALG12, ALG3, ALG9, ALG5, ALG6, ALG8, ALG10B, RPN2, DAD1, STT3A, RPN1, DDOST, TUSC3, STT3B, MOGS, GANAB, MAN1A1, MAN1C1, MAN1B1, MAN1A2, MGAT1, MAN2A1, MAN2A2, MGAT2, MGAT3, MGAT4A, MGAT4B, MGAT4C, MGAT5, FUT8, B4GALT1, B4GALT2, B4GALT5, B4GALT3, ST6GAL1, ST6GAL2, MAN2B2, MAN2B1, MAN2C1, MANBA, AGA, ENGASE, CTSA, NEU2, NEU3, GLB1, NEU4, NEU1, GALNS, HEXB, HEXD, HEXA, FUCA2, FUCA1, DOLPP1